KBase model GCF_000144695.1: Starch and sucrose metabolism
Organism: Acetohalobium arabaticum DSM 5501
4 reactions and 2 genes.
The model file names no subsystems; reactions are grouped by the subsystem or pathway that their identifiers have in BiGG, VMH, KEGG or MetaCyc, so a group may be only a fragment of its pathway.

reaction | equation | compartment | EC | gene rule | PMID
ATP:alpha-D-glucose-1-phosphate adenylyltransferase | ATP + Glucose-1-phosphate <=> PPi + ADPglucose | cytosol | 2.7.7.27 | acear_RS05705 | -
Amylomaltase (maltotriose) | Maltose + Amylotriose <=> D-Glucose + Maltotetraose | cytosol | 2.4.1.25, 2.4.1.8, 3.2.1.20 | acear_RS04425 | -
Amylomaltase (maltotetraose) | Maltose + Maltotetraose <=> D-Glucose + Maltopentaose | cytosol | 2.4.1.25, 2.4.1.8, 3.2.1.20 | acear_RS04425 | -
Amylomaltase (maltopentaose) | Maltose + Maltopentaose <=> D-Glucose + Maltohexaose | cytosol | 2.4.1.25, 2.4.1.8, 3.2.1.20 | acear_RS04425 | -